One subsystem of Mergem of  translated to metanetx (mergem v1.1.0) (natJimenez/eukaryo_methods), a genome-scale metabolic model of an organism or community that the file does not name: 6 reactions and 36 genes.

1. long-chain fatty acid-CoA ligase
   α-linolenate + ATP + CoA -> α-linolenoyl-CoA + diphosphate + AMP  (cytosol)
   Genes: gp_EGV__NINE____SEVEN____FOUR____SEVEN____NINE______FOUR____SIX______ONE__ or gp_EGW__ONE____THREE____ZERO____FIVE____EIGHT______FOUR____SIX______ONE__ or gp_EGV__NINE____SEVEN____FOUR____SEVEN____SEVEN______FOUR____SIX______ONE__ or gp_EGW__ZERO____ZERO____ONE____EIGHT____ZERO______FOUR____SIX______ONE__ or gp_EGV__NINE____EIGHT____ONE____THREE____FIVE______FOUR____SIX______ONE__ or gp_EGW__ONE____THREE____EIGHT____ZERO____FIVE______FOUR____SIX______ONE__ or gp_EGW__ZERO____SIX____SEVEN____SIX____FOUR______FOUR____SIX______ONE__ or gp_EGW__ZERO____FOUR____NINE____NINE____SIX______FOUR____SIX______ONE__ or gp_EGW__ZERO____NINE____SEVEN____NINE____TWO______FOUR____SIX______ONE__ or gp_EGW__ZERO____THREE____SEVEN____FOUR____NINE______FOUR____SIX______ONE__ or gp_EGW__ZERO____NINE____SEVEN____NINE____ONE______FOUR____SIX______ONE__ or gp_EGV__NINE____FOUR____EIGHT____FIVE____ZERO______FOUR____SIX______ONE__ or gp_EGV__NINE____TWO____ZERO____SEVEN____FIVE______FOUR____SIX______ONE__ or gp_EGW__ZERO____FOUR____EIGHT____TWO____EIGHT______FOUR____SIX______ONE__ or gp_EGV__NINE____THREE____SEVEN____THREE____SEVEN______FOUR____SIX______ONE__

2. 3-oxo-icosatrienoyl-CoA synthase
   malonyl-CoA + α-linolenoyl-CoA + H+ -> (11Z,14Z,17Z)-3-oxoicosatrienoyl-CoA + CoA + CO2  (cytosol)
   Genes: gp_EGW__ZERO____EIGHT____ONE____TWO____TWO______FOUR____SIX______ONE__ or gp_EGW__ZERO____SEVEN____SIX____THREE____SEVEN______FOUR____SIX______ONE__ or gp_EGV__NINE____TWO____ZERO____FIVE____THREE______FOUR____SIX______ONE__ or gp_EGW__ONE____ZERO____FOUR____ONE____ZERO______FOUR____SIX______ONE__ or gp_EGW__ZERO____FIVE____ZERO____SEVEN____THREE______FOUR____SIX______ONE__ or gp_EGV__NINE____EIGHT____TWO____FOUR____NINE______FOUR____SIX______ONE__ or gp_EGV__NINE____FIVE____ZERO____FOUR____EIGHT______FOUR____SIX______ONE__

3. RXN-12994
   (11Z,14Z,17Z)-3-oxoicosatrienoyl-CoA + NAD(P)H + H+ -> (3R,11Z,14Z,17Z)-3-hydroxyicosatrienoyl-CoA + NAD(P)+  (cytosol)
   Genes: gp_EGW__ONE____THREE____ONE____ONE____FOUR______FOUR____SIX______ONE__ or gp_EGV__NINE____FOUR____ONE____TWO____FIVE______FOUR____SIX______ONE__

4. RXN-13001
   (3R,11Z,14Z,17Z)-3-hydroxyicosatrienoyl-CoA -> (2E,11Z,14Z,17Z)-icosatetraenoyl-CoA + H2O  (cytosol)
   Genes: gp_EGW__ZERO____TWO____ZERO____FIVE____THREE______FOUR____SIX______ONE__ or gp_EGV__NINE____FIVE____EIGHT____EIGHT____SEVEN______FOUR____SIX______ONE__ or gp_EGW__ONE____ZERO____NINE____SEVEN____FOUR______FOUR____SIX______ONE__ or gp_EGV__NINE____SIX____FOUR____ONE____ZERO______FOUR____SIX______ONE__

5. RXN-12997
   (2E,11Z,14Z,17Z)-icosatetraenoyl-CoA + NADH + H+ -> (11Z,14Z,17Z)-icosatrienoyl-CoA + NAD+  (cytosol)
   Genes: gp_EGW__ZERO____SIX____EIGHT____ONE____ZERO______FOUR____SIX______ONE__ or gp_EGV__NINE____FOUR____FOUR____ONE____TWO______FOUR____SIX______ONE__ or gp_EGW__ZERO____ZERO____SIX____FIVE____EIGHT______FOUR____SIX______ONE__ or gp_EGW__ZERO____THREE____TWO____NINE____SEVEN______FOUR____SIX______ONE__

6. eicosatetraenoyl-CoA Δ5 desaturase
   (8Z,11Z,14Z,17Z)-icosatetraenoyl-CoA + oxygen + 2 a ferrocytochrome b5 + 2 H+ -> (5Z,8Z,11Z,14Z,17Z)-icosapentaenoyl-CoA + 2 H2O + 2 a ferricytochrome b5  (cytosol)
   Genes: gp_EGW__ONE____ONE____SEVEN____FIVE____TWO______FOUR____SIX______ONE__ or gp_EGW__ONE____TWO____NINE____THREE____SEVEN______FOUR____SIX______ONE__ or gp_EGW__ZERO____ONE____FIVE____TWO____NINE______FOUR____SIX______ONE__ or gp_EGW__ONE____FOUR____FOUR____ZERO____THREE______FOUR____SIX______ONE__

Genes: gp_EGV__NINE____SEVEN____FOUR____SEVEN____NINE______FOUR____SIX______ONE__, gp_EGW__ONE____THREE____ZERO____FIVE____EIGHT______FOUR____SIX______ONE__, gp_EGV__NINE____SEVEN____FOUR____SEVEN____SEVEN______FOUR____SIX______ONE__, gp_EGW__ZERO____ZERO____ONE____EIGHT____ZERO______FOUR____SIX______ONE__, gp_EGV__NINE____EIGHT____ONE____THREE____FIVE______FOUR____SIX______ONE__, gp_EGW__ONE____THREE____EIGHT____ZERO____FIVE______FOUR____SIX______ONE__, gp_EGW__ZERO____SIX____SEVEN____SIX____FOUR______FOUR____SIX______ONE__, gp_EGW__ZERO____FOUR____NINE____NINE____SIX______FOUR____SIX______ONE__, gp_EGW__ZERO____NINE____SEVEN____NINE____TWO______FOUR____SIX______ONE__, gp_EGW__ZERO____THREE____SEVEN____FOUR____NINE______FOUR____SIX______ONE__, gp_EGW__ZERO____NINE____SEVEN____NINE____ONE______FOUR____SIX______ONE__, gp_EGV__NINE____FOUR____EIGHT____FIVE____ZERO______FOUR____SIX______ONE__, gp_EGV__NINE____TWO____ZERO____SEVEN____FIVE______FOUR____SIX______ONE__, gp_EGW__ZERO____FOUR____EIGHT____TWO____EIGHT______FOUR____SIX______ONE__, gp_EGV__NINE____THREE____SEVEN____THREE____SEVEN______FOUR____SIX______ONE__, gp_EGW__ONE____THREE____ONE____ONE____FOUR______FOUR____SIX______ONE__, gp_EGV__NINE____FOUR____ONE____TWO____FIVE______FOUR____SIX______ONE__, gp_EGW__ZERO____SIX____EIGHT____ONE____ZERO______FOUR____SIX______ONE__, gp_EGV__NINE____FOUR____FOUR____ONE____TWO______FOUR____SIX______ONE__, gp_EGW__ZERO____ZERO____SIX____FIVE____EIGHT______FOUR____SIX______ONE__, gp_EGW__ZERO____THREE____TWO____NINE____SEVEN______FOUR____SIX______ONE__, gp_EGW__ZERO____TWO____ZERO____FIVE____THREE______FOUR____SIX______ONE__, gp_EGV__NINE____FIVE____EIGHT____EIGHT____SEVEN______FOUR____SIX______ONE__, gp_EGW__ONE____ZERO____NINE____SEVEN____FOUR______FOUR____SIX______ONE__, gp_EGV__NINE____SIX____FOUR____ONE____ZERO______FOUR____SIX______ONE__, gp_EGW__ONE____ONE____SEVEN____FIVE____TWO______FOUR____SIX______ONE__, gp_EGW__ONE____TWO____NINE____THREE____SEVEN______FOUR____SIX______ONE__, gp_EGW__ZERO____ONE____FIVE____TWO____NINE______FOUR____SIX______ONE__, gp_EGW__ONE____FOUR____FOUR____ZERO____THREE______FOUR____SIX______ONE__, gp_EGW__ZERO____EIGHT____ONE____TWO____TWO______FOUR____SIX______ONE__, gp_EGW__ZERO____SEVEN____SIX____THREE____SEVEN______FOUR____SIX______ONE__, gp_EGV__NINE____TWO____ZERO____FIVE____THREE______FOUR____SIX______ONE__, gp_EGW__ONE____ZERO____FOUR____ONE____ZERO______FOUR____SIX______ONE__, gp_EGW__ZERO____FIVE____ZERO____SEVEN____THREE______FOUR____SIX______ONE__, gp_EGV__NINE____EIGHT____TWO____FOUR____NINE______FOUR____SIX______ONE__, gp_EGV__NINE____FIVE____ZERO____FOUR____EIGHT______FOUR____SIX______ONE__

Subsystem: icosapentaenoate biosynthesis III (8-desaturase, mammals)